Valine, leucine and isoleucine biosynthesis in Mycobacterium tuberculosis KZN 4207
Subsystem of Path2Models BMID000000141984, a genome-scale metabolic model of Mycobacterium tuberculosis KZN 4207. It holds 24 reactions and 26 genes.
The model assigns no subsystems; reactions are grouped by the KEGG pathway of their KEGG reaction, so a group may be only a fragment of its pathway. Arrows are two-way because the pipeline did not curate directions.

1. R03898 (MNXR15483_i), EC 4.2.1.35
   H2O + citraconate(2-) ⇌ D-erythro-3-methylmalate(2-)  (intracellular)
   Genes: TBSG_00988 or TBSG_00989
   KEGG R03898

2. (2R,3S)-3-methylmalate:NAD+ oxidoreductase (MNXR14719_i), EC 1.1.1.85, 1.1.1.n5
   NADH(2-) + CO(2) + 2-oxobutanoate ⇌ D-erythro-3-methylmalate(2-) + NAD(+)  (intracellular)
   Genes: TBSG_00981
   KEGG R00994

3. 3-Isopropylmalate:NAD+ oxidoreductase (MNXR3132_i), EC 1.1.1.85
   H(+) + NADH(2-) + (2S)-2-isopropyl-3-oxosuccinate(2-) ⇌ NAD(+) + (2R,3S)-3-isopropylmalate(2-)  (intracellular)
   Genes: TBSG_00981
   KEGG R04426

4. 3-Isopropylmalate hydro-lyase (MNXR3133_i), EC 4.2.1.33
   (2R,3S)-3-isopropylmalate(2-) ⇌ 2-isopropylmaleate(2-) + H2O  (intracellular)
   Genes: TBSG_00988 or TBSG_00989 or MetaCyc_GH4Y_1004_MONOMER or MetaCyc_GH4Y_1005_MONOMER
   KEGG R04001

5. 2-Isopropylmalate hydro-lyase (MNXR3134_i), EC 4.2.1.33
   (2S)-2-isopropylmalate(2-) ⇌ 2-isopropylmaleate(2-) + H2O  (intracellular)
   Genes: TBSG_00988 or TBSG_00989 or MetaCyc_GH4Y_1004_MONOMER or MetaCyc_GH4Y_1005_MONOMER
   KEGG R03968

6. L-leucine:NAD+ oxidoreductase (deaminating) (MNXR5732_i), EC 1.4.1.9
   H(+) + NADH(2-) + NH4(+) + 4-methyl-2-oxopentanoate ⇌ L-leucine zwitterion + H2O + NAD(+)  (intracellular)
   Genes: TBSG_01782
   KEGG R01088

7. L-Leucine:2-oxoglutarate aminotransferase (MNXR31792_i), EC 2.6.1.42, 2.6.1.6, 2.6.1.67
   4-methyl-2-oxopentanoate + L-glutamate ⇌ L-leucine zwitterion + 2-oxoglutarate  (intracellular)
   Genes: TBSG_01782 or MetaCyc_GH4Y_1811_MONOMER
   KEGG R01090

8. L-Valine:2-oxoglutarate aminotransferase (MNXR32586_i), EC 2.6.1.42, 2.6.1.6
   3-methyl-2-oxobutanoate + L-glutamate ⇌ L-valine zwitterion + 2-oxoglutarate  (intracellular)
   Genes: TBSG_01782 or TBSG_00344 or MetaCyc_GH4Y_1811_MONOMER
   KEGG R01214

9. L-Isoleucine:2-oxoglutarate aminotransferase (MNXR31743_i), EC 2.6.1.42, 2.6.1.67
   2-oxoglutarate + L-isoleucine zwitterion ⇌ (S)-3-methyl-2-oxovalerate + L-glutamate  (intracellular)
   Genes: TBSG_01782 or MetaCyc_GH4Y_1811_MONOMER
   KEGG R02199

10. (R)-2,3-Dihydroxy-3-methylpentanoate hydro-lyase (MNXR1536_i), EC 4.2.1.9
   H2O + (S)-3-methyl-2-oxovalerate ⇌ (2R,3R)-2,3-dihydroxy-3-methylpentanoate  (intracellular)
   Genes: TBSG_00192 or MetaCyc_GH4Y_195_MONOMER
   KEGG R05070

11. (R)-2,3-Dihydroxy-3-methylpentanoate:NADP+ oxidoreductase (isomerizing) (MNXR15892_i), EC 1.1.1.86
   H(+) + (R)-3-hydroxy-3-methyl-2-oxopentanoate + NADPH ⇌ (2R,3R)-2,3-dihydroxy-3-methylpentanoate + NADP(+)  (intracellular)
   Genes: TBSG_00975
   KEGG R05068

12. (R)-2,3-Dihydroxy-3-methylbutanoate:NADP+ oxidoreductase (isomerizing) (MNXR15675_i), EC 1.1.1.86
   H(+) + 3-hydroxy-3-methyl-2-oxobutanoate + NADPH ⇌ NADP(+) + 2,3-dihydroxy-3-methylbutanoate  (intracellular)
   Genes: TBSG_00975
   KEGG R04440

13. 2,3-Dihydroxy-3-methylbutanoate hydro-lyase (MNXR1535_i), EC 4.2.1.9
   2,3-dihydroxy-3-methylbutanoate ⇌ H2O + 3-methyl-2-oxobutanoate  (intracellular)
   Genes: TBSG_00192 or MetaCyc_GH4Y_195_MONOMER
   KEGG R01209, R04441

14. acetyl-CoA:3-methyl-2-oxobutanoate C-acetyltransferase (thioester-hydrolysing, carboxymethyl-forming) (MNXR3135_i), EC 2.3.3.13, 4.1.3.12
   H2O + acetyl-CoA(4-) + 3-methyl-2-oxobutanoate ⇌ H(+) + CoA + (2S)-2-isopropylmalate(2-)  (intracellular)
   Genes: TBSG_03778 or MetaCyc_GH4Y_3822_MONOMER
   KEGG R01213

15. L-Valine:pyruvate aminotransferase (MNXR5342_i), EC 2.6.1.66
   3-methyl-2-oxobutanoate + L-alanine zwitterion ⇌ L-valine zwitterion + pyruvate  (intracellular)
   Genes: TBSG_00344 or TBSG_01782
   KEGG R01215

16. pyruvate:2-oxobutanoate acetaldehydetransferase (decarboxylating) (MNXR385_i), EC 2.2.1.6, 4.1.3.18
   H(+) + 2-oxobutanoate + pyruvate ⇌ (S)-2-hydroxy-2-ethyl-3-oxobutanoate + CO(2)  (intracellular)
   Genes: TBSG_00973 or TBSG_00974 or TBSG_02185 or TBSG_03540 or TBSG_03576 or MetaCyc_GH4Y_987_MONOMER or MetaCyc_GH4Y_988_MONOMER or MetaCyc_GH4Y_2215_MONOMER or MetaCyc_GH4Y_3582_MONOMER or MetaCyc_GH4Y_3618_MONOMER
   KEGG R08648

17. (S)-2-Aceto-2-hydroxybutanoate:NADP+ oxidoreductase (isomerizing) (MNXR15893_i), EC 1.1.1.86, 5.4.99.3
   (S)-2-hydroxy-2-ethyl-3-oxobutanoate ⇌ (R)-3-hydroxy-3-methyl-2-oxopentanoate  (intracellular)
   Genes: TBSG_00975
   KEGG R05069

18. pyruvate:pyruvate acetaldehydetransferase (decarboxylating) (MNXR392_i), EC 2.2.1.6, 4.1.3.18
   H(+) + 2 pyruvate ⇌ CO(2) + 2-acetyllactate  (intracellular)
   Genes: TBSG_00973 or TBSG_00974 or TBSG_02185 or TBSG_03540 or TBSG_03576 or MetaCyc_GH4Y_987_MONOMER or MetaCyc_GH4Y_988_MONOMER or MetaCyc_GH4Y_2215_MONOMER or MetaCyc_GH4Y_3582_MONOMER or MetaCyc_GH4Y_3618_MONOMER
   KEGG R00006, R00226

19. 2-Acetolactate methylmutase (MNXR6714_i), EC 1.1.1.86, 5.4.99.3
   3-hydroxy-3-methyl-2-oxobutanoate ⇌ 2-acetyllactate  (intracellular)
   Genes: TBSG_00975
   KEGG R03052, R05071

20. R01652 (MNXR3962_i), EC 1.1.1.85
   H(+) + (2S)-2-isopropyl-3-oxosuccinate(2-) ⇌ CO(2) + 4-methyl-2-oxopentanoate  (intracellular)
   Genes: TBSG_00981
   KEGG R01652

21. L-Valine:NAD+ oxidoreductase(deaminating) (MNXR14818_i), EC 1.4.1.23, 1.4.1.9
   H(+) + NADH(2-) + NH4(+) + 3-methyl-2-oxobutanoate ⇌ L-valine zwitterion + H2O + NAD(+)  (intracellular)
   Genes: TBSG_00344 or TBSG_01782
   KEGG R01434

22. L-Isoleucine:NAD+ oxidoreductase(deaminating) (MNXR14982_i), EC 1.4.1.9
   H2O + L-isoleucine zwitterion + NAD(+) ⇌ H(+) + NADH(2-) + NH4(+) + (S)-3-methyl-2-oxovalerate  (intracellular)
   Genes: TBSG_01782
   KEGG R02196

23. L-threonine ammonia-lyase (2-oxobutanoate-forming) (MNXR5058_i), EC 4.3.1.19
   NH4(+) + 2-oxobutanoate ⇌ L-threonine zwitterion  (intracellular)
   Genes: TBSG_02431 or MetaCyc_GH4Y_72_MONOMER or MetaCyc_GH4Y_2463_MONOMER
   KEGG R00996

24. (R)-2-Methylmalate hydro-lyase (MNXR7636_i), EC 4.2.1.35
   H2O + citraconate(2-) ⇌ D-citramalate(2-)  (intracellular)
   Genes: TBSG_00988 or TBSG_00989
   KEGG R03896